iJN739 (federatedcloud/DouglasMetabolicModels): Glycolysis
Organism: an organism or community that the file does not name
22 reactions and 26 genes.

1. dehydrogluconokinase (2DHGLCK), EC 2.7.1.13
   2 H + 2 Dehydro D gluconate + ATP => 6 Phospho 2 dehydro D gluconate + ADP  (cytoplasm)
   Genes: Pput_2380
   Evidence: PMID 18793442

2. phosphogluconate 2 dehydrogenase (PGLCNDH), EC 1.1.1.43
   Nicotinamide adenine dinucleotide phosphate reduced + 6 Phospho 2 dehydro D gluconate <=> 2 H + NADP+ + 6 Phospho D gluconate  (cytoplasm)
   Genes: Pput_2382
   Evidence: PMID 18793442

3. 6 phosphogluconate dehydratase (EDD), EC 4.2.1.12
   6 Phospho D gluconate => H2O + 2 Dehydro 3 deoxy D gluconate 6 phosphate  (cytoplasm)
   Genes: Pput_1048
   Evidence: PMID 18793442

4. 2 dehydro 3 deoxy phosphogluconate aldolase (EDA), EC 4.1.2.14, 4.1.2.55
   2 Dehydro 3 deoxy D gluconate 6 phosphate => Pyruvate + Glyceraldehyde 3 phosphate  (cytoplasm)
   Genes: Pput_1062
   Evidence: PMID 18793442

5. fructose bisphosphate aldolase (FBA), EC 4.1.2.13
   D Fructose 1 6 bisphosphate <=> Glyceraldehyde 3 phosphate + Dihydroxyacetone_phosphate  (cytoplasm)
   Genes: Pput_4833
   Evidence: PMID 18793442

6. pyruvate dehydrogenase (PDH), EC 1.2.1, 1.2.1.51, 1.2.4.1
   Coenzyme_A + NAD+ + Pyruvate => CO2 + Acetyl_CoA + Nicotinamide adenine dinucleotide reduced  (cytoplasm)
   Genes: (Pput_0364 and Pput_0363 and Pput_1667) or (Pput_0364 and Pput_0363 and Pput_5274)
   Evidence: PMID 18793442

7. phosphoenolpyruvate synthase (PPS), EC 2.7.9.2
   ATP + H2O + Pyruvate => 2 H + AMP + Phosphate + Phosphoenolpyruvate  (cytoplasm)
   Genes: Pput_3658
   Evidence: PMID 18793442

8. phosphoenolpyruvate carboxylase (PPC), EC 4.1.1.31
   CO2 + H2O + Phosphoenolpyruvate => H + Phosphate + Oxaloacetate  (cytoplasm)
   Genes: Pput_4217
   Evidence: PMID 18793442

9. oxaloacetate decarboxylase (OAADC), EC 1.1.1.38, 1.1.1.40, 4.1.1.3
   H + Oxaloacetate => CO2 + Pyruvate  (cytoplasm)
   Genes: Pput_5255
   Evidence: PMID 18793442

10. fructose bisphosphatase (FBP), EC 3.1.3.11
   H2O + D Fructose 1 6 bisphosphate => Phosphate + D Fructose 6 phosphate  (cytoplasm)
   Genes: Pput_4914
   Evidence: PMID 18793442

11. glucose 6 phosphate isomerase (PGI), EC 5.3.1.9
   D Glucose 6 phosphate <=> D Fructose 6 phosphate  (cytoplasm)
   Genes: Pput_4566
   Evidence: PMID 18793442

12. beta D Glucose 6 phosphateNADP 1 oxoreductase (G6PBDH), EC 1.1.1.363, 1.1.1.49
   NADP+ + beta D glucose 6 phosphate => H + Nicotinamide adenine dinucleotide phosphate reduced + 6 phospho D glucono 1 5 lactone  (cytoplasm)
   Genes: Pput_1060
   Evidence: PMID 18793442

13. 6 phosphogluconolactonase (PGL), EC 3.1.1.31
   H2O + 6 phospho D glucono 1 5 lactone => H + 6 Phospho D gluconate  (cytoplasm)
   Genes: Pput_1061
   Evidence: PMID 18793442

14. UTP glucose 1 phosphate uridylyltransferase (GALU)
   H + UTP + D Glucose 1 phosphate <=> Diphosphate + UDPglucose  (cytoplasm)
   Genes: Pput_1949
   Evidence: PMID 18793442

15. glucose transport via diffusion extracellular to periplasm (GLCtex)
   D_Glucose [extracellular] <=> D_Glucose [periplasm]
   Genes: Pput_1057 or Pput_1057
   Evidence: PMID 18793442

16. Glucose dehydrogenase ubiquinone 8 as acceptor periplasm (GLCDpp)
   Ubiquinone_8 [cytoplasm] + D_Glucose [periplasm] + H2O [periplasm] => H [periplasm] + Ubiquinol_8 [cytoplasm] + D_Gluconate [periplasm]
   Genes: Pput_4277
   Evidence: PMID 18793442

17. gluconate 2 dehydrogenase periplasm (GADktpp), EC 1.1.99.3
   FAD [cytoplasm] + D_Gluconate [periplasm] <=> 2 Dehydro D gluconate [periplasm] + FADH2 [cytoplasm]
   Genes: Pput_2377 and Pput_2376
   Evidence: PMID 18793442

18. gluconokinase (GNK), EC 2.7.1.12
   ATP + D_Gluconate => H + ADP + 6 Phospho D gluconate  (cytoplasm)
   Genes: Pput_2346
   Evidence: PMID 18793442

19. hexokinase D glucoseATP (HEX1), EC 2.7.1.1, 2.7.1.2
   ATP + D_Glucose => H + ADP + D Glucose 6 phosphate  (cytoplasm)
   Genes: Pput_1049
   Evidence: PMID 18793442

20. glucose 6 phosphate dehydrogenase (G6PDH2)
   NADP+ + D Glucose 6 phosphate => H + Nicotinamide adenine dinucleotide phosphate reduced + 6 phospho D glucono 1 5 lactone  (cytoplasm)
   Genes: Pput_1060
   Evidence: PMID 18793442

21. phosphoglucomutase (PGMT), EC 5.4.2.2, 5.4.2.5, 5.4.2.8
   D Glucose 1 phosphate <=> D Glucose 6 phosphate  (cytoplasm)
   Genes: Pput_2193 or Pput_5197

22. malic enzyme NAD (ME1), EC 1.1.1.38, 1.1.1.39
   NAD+ + L_Malate => CO2 + Nicotinamide adenine dinucleotide reduced + Pyruvate  (cytoplasm)
   Genes: Pput_4958
   Evidence: PMID 18793442

Genes: Pput_2380, Pput_1062, Pput_1048, Pput_4833, Pput_4914, Pput_1060, Pput_2377, Pput_2376, Pput_1949, Pput_4277, Pput_1057, Pput_2346, Pput_1049, Pput_4958, Pput_5255, Pput_0364, Pput_0363, Pput_1667, Pput_5274, Pput_4566, Pput_1061, Pput_2382, Pput_4217, Pput_3658, Pput_2193, Pput_5197